382_genome (pavan-kumar-s/community_modelling): acrylate degradation II
Organism: an organism or community that the file does not name
5 reactions and 5 genes.

1. Propanoate:CoA ligase (AMP-forming) (rxn00674_c0), EC 6.2.1.17
   ATP + CoA + Propionate → PPi + H+ + AMP + Propionyl-CoA  (cytosol)
   Genes: NODE_1_3657286_3659169 or NODE_1_2889453_2887498

2. ATP:propanoate adenylyltransferase (rxn00986_c0), EC 6.2.1.17
   ATP + Propionate → PPi + Propionyladenylate  (cytosol)
   Genes: NODE_1_3657286_3659169 or NODE_1_2889453_2887498

3. Propionyladenylate:CoA propionyltransferase (rxn00675_c0), EC 6.2.1.17
   CoA + Propionyladenylate → H+ + AMP + Propionyl-CoA  (cytosol)
   Genes: NODE_1_3657286_3659169 or NODE_1_2889453_2887498

4. 3-Hydroxypropionyl-CoA hydro-lyase (rxn02181_c0), EC 4.2.1.17
   3-Hydroxypropanoyl-CoA ⇌ H2O + Acrylyl-CoA  (cytosol)
   Genes: NODE_1_2612441_2610255 or NODE_1_1003059_1000918

5. propanoyl-CoA:NADP+ 2-oxidoreductase (rxn00668_c0), EC 1.3.1.84
   NADPH + Acrylyl-CoA → NADP + Propionyl-CoA  (cytosol)
   Genes: NODE_1_1939421_1940392